AGORA2 Comamonas aquatica DA1877: Propanoate metabolism
Organism: Comamonas aquatica DA1877
12 reactions and 14 genes.

reaction | equation | compartment | EC | gene rule | PMID
AACOAT: Acetoacetyl Coenzyme A:Acetate Coa-Transferase | Acetoacetate + ATP + Coenzyme A -> Acetoacetyl-CoA + AMP + Diphosphate | cytosol | 6.2.1.16 | AX13_RS01620 or (unknown gene and (AX13_RS02160 or AX13_RS11930 or AX13_RS08810 or AX13_RS05945 or AX13_RS06785)) | -
MMM2r: Methylmalonyl-CoA mutase | Succinyl-CoA <-> (R)-methylmalonyl-CoA(5-) | cytosol | 5.4.99.2 | AX13_RS15205 | -
MME: methylmalonyl-CoA epimerase | (R)-methylmalonyl-CoA(5-) <-> (S)-methylmalonyl-CoA(5-) | cytosol | 5.1.99.1 | AX13_RS15230 | -
ACCOAL: Acetate Coenzyme A Ligase (ADP-Forming) | ATP + Coenzyme A + Propionate -> ADP + hydrogenphosphate + Propanoyl-CoA | cytosol | 6.2.1.13 | AX13_RS09700 and AX13_RS16770 | -
MCITS: 2-Methylcitrate Synthase | Water + Oxaloacetate + Propanoyl-CoA -> 2-methylcitrate(3-) + Coenzyme A + proton | cytosol | 2.3.3.5 | - | -
MCITD: 2-methylcitrate dehydratase | 2-methylcitrate(3-) -> (Z)-but-2-ene-1,2,3-tricarboxylate + Water | cytosol | 4.2.1.79 | - | -
MICITD: 2-methylisocitrate dehydratase | (Z)-but-2-ene-1,2,3-tricarboxylate + Water -> (2S,3R)-3-hydroxybutane-1,2,3-tricarboxylate | cytosol | 4.2.1.99 | - | -
MCITL2: methylisocitrate lyase | (2S,3R)-3-hydroxybutane-1,2,3-tricarboxylate <-> Pyruvate + Succinate | cytosol | 4.1.3.30 | - | -
PPCOAC: Propionyl-CoA carboxylase | ATP + Bicarbonate + Propanoyl-CoA -> ADP + proton + (S)-methylmalonyl-CoA(5-) + hydrogenphosphate | cytosol | 6.4.1.3 | AX13_RS15220 or AX13_RS15215 | -
PTA2: Phosphate acetyltransferase | hydrogenphosphate + Propanoyl-CoA -> Coenzyme A + Propanoyl phosphate | cytosol | 2.3.1.8 | AX13_RS06685 | -
PPAKr: Propionate kinase | ADP + Propanoyl phosphate <-> ATP + Propionate | cytosol | 2.7.2.1 | AX13_RS06680 | -
ACS2: Acetyl Coenzyme A Synthase (Propionate) | ATP + Coenzyme A + Propionate -> AMP + Propanoyl-CoA + Diphosphate | cytosol | 6.2.1.17 | AX13_RS09700 | -